AGORA2 Oscillibacter sp KLE 1745: Propanoate metabolism
Organism: Oscillibacter sp KLE 1745
3 reactions and 3 genes.
Reactions are grouped by the subsystem they have in other AGORA2 strains.

1. 2-Oxobutanoate formate lyase (OBTFL), EC 2.3.1.54
   2-Oxobutanoate + CoA → Formate + Propanoyl-CoA  (cytoplasm)
   Genes: HMPREF1546_RS00445
   MetaNetX MNXR3938

2. Phosphate acetyltransferase (PTA2), EC 2.3.1.8
   phosphate + Propanoyl-CoA → CoA + Propanoyl phosphate  (cytoplasm)
   Genes: HMPREF1546_RS04190
   MetaNetX MNXR4501

3. Propionate kinase (PPAKr), EC 2.7.2.1
   ADP + Propanoyl phosphate ⇌ ATP + Propionate  (cytoplasm)
   Genes: HMPREF1546_RS00830
   MetaNetX MNXR4375

Genes: HMPREF1546_RS00445, HMPREF1546_RS00830, HMPREF1546_RS04190